De Novo Triacylglycerol Biosynthesis TG(i-24:0/i-24:0/a-13:0) (SMP0104533, PW105573)

Organism: Mus musculus
Category: Metabolic

Description:
A triglyceride (TG, triacylglycerol, TAG, or triacylglyceride) is an ester derived from glycerol and three fatty acids. Triglycerides are the main constituents of body fat in humans and other animals, as well as vegetable fat. They are also present in the blood to enable the bidirectional transference of adipose fat and blood glucose from the liver, and are a major component of human skin oils (Wikipedia). De novo biosynthesis of triglycerides is also known as the phosphatidic acid pathway, and it is mainly associated with the liver and adipose tissue. All membrane-localized enzymes are coloured dark green in the image. First, dihydroxyacetone phosphate (or glycerone phosphate) from glycolysis is used by the cytosolic enzyme glycerol-3-phosphate dehydrogenase [NAD(+)] to synthesize sn-glycerol 3-phosphate. Second, the mitochondrial outer membrane enzyme glycerol-3-phosphate acyltransferase esterifies an acyl-group to the sn-1 position of sn-glycerol 3-phosphate to form 1-acyl-sn-glycerol 3-phosphate (lysophosphatidic acid or LPA). The next three steps are localized to the endoplasmic reticulum membrane. The enzyme 1-acyl-sn-glycerol-3-phosphate acyltransferase converts LPA into phosphatidic acid (1,2-diacyl-sn-glycerol 3-phosphate) by esterifying an acyl-group to the sn-2 position of the glycerol backbone. Next, magnesium-dependent phosphatidate phosphatase catalyzes the conversion of phosphatidic acid into diacylglycerol. Last, the enzyme diacylglycerol O-acyltransferase synthesizes triacylglycerol from diacylglycerol and a fatty acyl-CoA.

Reactions and transport:
1. NADH + Dihydroxyacetone phosphate + Hydrogen Ion => NAD + Glycerol 3-phosphate; catalysed by Glycerol-3-phosphate dehydrogenase [NAD(+)], cytoplasmic (Gpd1)
2. Isotetracosanoyl-CoA + Glycerol 3-phosphate => Coenzyme A + LPA(i-24:0/0:0); catalysed by Glycerol-3-phosphate acyltransferase 1, mitochondrial (Gpam)
3. Transport: LPA(i-24:0/0:0) [Mitochondrial Outer Membrane] => LPA(i-24:0/0:0) [Endoplasmic Reticulum Membrane]
4. Isotetracosanoyl-CoA + LPA(i-24:0/0:0) => Coenzyme A + PA(i-24:0/i-24:0); catalysed by 1-acyl-sn-glycerol-3-phosphate acyltransferase beta (Agpat2)
5. Water + PA(i-24:0/i-24:0) => Phosphate + DG(i-24:0/i-24:0/0:0); catalysed by Phosphatidate phosphatase LPIN1 (Lpin1)
6. Anteisotridecanoyl-CoA + DG(i-24:0/i-24:0/0:0) => Coenzyme A + TG(i-24:0/i-24:0/a-13:0); catalysed by Diacylglycerol O-acyltransferase 1 (Dgat1)

Linked pathways:
Glycolysis via Dihydroxyacetone phosphate

Proteins:
Diacylglycerol O-acyltransferase 1 (Dgat1, Q9Z2A7); Glycerol-3-phosphate acyltransferase 1, mitochondrial (Gpam, Q61586); Phosphatidate phosphatase LPIN1 (Lpin1, Q91ZP3); 1-acyl-sn-glycerol-3-phosphate acyltransferase beta (Agpat2, Q8K3K7); Glycerol-3-phosphate dehydrogenase [NAD(+)], cytoplasmic (Gpd1, P13707)

Metabolites:
Anteisotridecanoyl-CoA; Coenzyme A; DG(i-24:0/i-24:0/0:0); Dihydroxyacetone phosphate; Glycerol 3-phosphate; Hydrogen Ion; Isotetracosanoyl-CoA; LPA(i-24:0/0:0); NAD; NADH; PA(i-24:0/i-24:0); Phosphate; TG(i-24:0/i-24:0/a-13:0); Water